# Cardiolipin Biosynthesis CL(22:5(4Z,7Z,10Z,13Z,16Z)/16:1(9Z)/22:5(4Z,7Z,10Z,13Z,16Z)/16:1(9Z)) (SMP0080043, PW081059)

Organism: Bos taurus
Category: Metabolite Pathway / Metabolic
Propagated by homology from SMP0029846

## Description
Cardiolipin (CL) is an important component of the inner mitochondrial membrane where it constitutes about 20% of the total lipid composition. It is essential for the optimal function of numerous enzymes that are involved in mitochondrial energy metabolism. (Wikipedia) Cardiolipin biosynthesis occurs mainly in the mitochondria, but there also exists an alternative synthesis route for CDP-diacylglycerol that takes place in the endoplasmic reticulum. This second route may supplement this pathway. All membrane-localized enzymes are coloured dark green in the image. First, dihydroxyacetone phosphate (or glycerone phosphate) from glycolysis is used by the cytosolic enzyme glycerol-3-phosphate dehydrogenase [NAD(+)] to synthesize sn-glycerol 3-phosphate. Second, the mitochondrial outer membrane enzyme glycerol-3-phosphate acyltransferase esterifies an acyl-group to the sn-1 position of sn-glycerol 3-phosphate to form 1-acyl-sn-glycerol 3-phosphate (lysophosphatidic acid or LPA). Third, the enzyme 1-acyl-sn-glycerol-3-phosphate acyltransferase converts LPA into phosphatidic acid (PA or 1,2-diacyl-sn-glycerol 3-phosphate) by esterifying an acyl-group to the sn-2 position of the glycerol backbone. PA is then transferred to the inner mitochondrial membrane to continue cardiolipin synthesis. Fourth, magnesium-dependent phosphatidate cytidylyltransferase catalyzes the conversion of PA into CDP-diacylglycerol. Fifth, CDP-diacylglycerol--glycerol-3-phosphate 3-phosphatidyltransferase synthesizes phosphatidylglycerophosphate (PGP). Sixth, phosphatidylglycerophosphatase and protein-tyrosine phosphatase dephosphorylates PGP to form phosphatidylglycerol (PG). Last, cardiolipin synthase catalyzes the synthesis of cardiolipin by transferring a phosphatidyl group from a second CDP-diacylglycerol to PG. It requires a divalent metal cation cofactor.

## Steps
1. NADH + Dihydroxyacetone phosphate + Hydrogen Ion => NAD + Glycerol 3-phosphate; enzyme: Glycerol-3-phosphate dehydrogenase [NAD(+)], cytoplasmic (GPD1)
2. Osbondoyl-CoA + Glycerol 3-phosphate => Coenzyme A + LPA(22:5(4Z,7Z,10Z,13Z,16Z)/0:0); enzyme: Dihydroxyacetone phosphate acyltransferase (GNPAT)
3. LPA(22:5(4Z,7Z,10Z,13Z,16Z)/0:0) + Palmitoleyl-CoA => Coenzyme A + PA(22:5(4Z,7Z,10Z,13Z,16Z)/16:1(9Z)); enzyme: 1-acyl-sn-glycerol-3-phosphate acyltransferase delta (AGPAT4)
4. Transport: PA(22:5(4Z,7Z,10Z,13Z,16Z)/16:1(9Z)) [Mitochondrial Outer Membrane] => PA(22:5(4Z,7Z,10Z,13Z,16Z)/16:1(9Z)) [Mitochondrial Inner Membrane]
5. Cytidine triphosphate + PA(22:5(4Z,7Z,10Z,13Z,16Z)/16:1(9Z)) => CDP-DG(22:5(4Z,7Z,10Z,13Z,16Z)/16:1(9Z)) + Pyrophosphate; enzyme: Phosphatidate cytidylyltransferase 2 (CDS2); EC 2.7.7.41
6. CDP-DG(22:5(4Z,7Z,10Z,13Z,16Z)/16:1(9Z)) + Glycerol 3-phosphate => Cytidine monophosphate + PGP(22:5(4Z,7Z,10Z,13Z,16Z)/16:1(9Z)); enzyme: CDP-diacylglycerol--glycerol-3-phosphate 3-phosphatidyltransferase, mitochondrial (PGS1); EC 2.7.8.5
7. Water + PGP(22:5(4Z,7Z,10Z,13Z,16Z)/16:1(9Z)) => PG(22:5(4Z,7Z,10Z,13Z,16Z)/16:1(9Z)) + Phosphate; enzyme: Protein tyrosine phosphatase, mitochondrial 1 (PTPMT1)
8. CDP-DG(22:5(4Z,7Z,10Z,13Z,16Z)/16:1(9Z)) + PG(22:5(4Z,7Z,10Z,13Z,16Z)/16:1(9Z)) => Cytidine monophosphate + CL(22:5(4Z,7Z,10Z,13Z,16Z)/16:1(9Z)/22:5(4Z,7Z,10Z,13Z,16Z)/16:1(9Z)); enzyme: CRLS1 protein (CRLS1)

## Linked pathways
Glycolysis via Dihydroxyacetone phosphate

## Proteins
Glycerol-3-phosphate dehydrogenase [NAD(+)], cytoplasmic (GPD1, Q5EA88); Phosphatidate cytidylyltransferase 2 (CDS2, A0JNC1); Dihydroxyacetone phosphate acyltransferase (GNPAT, A4IF87); CDP-diacylglycerol--glycerol-3-phosphate 3-phosphatidyltransferase, mitochondrial (PGS1, Q2KJ28); CRLS1 protein (CRLS1, A5PJS7); Protein tyrosine phosphatase, mitochondrial 1 (PTPMT1, Q2NKZ7); 1-acyl-sn-glycerol-3-phosphate acyltransferase delta (AGPAT4, Q5E9R2)

## Metabolites
CDP-DG(22:5(4Z,7Z,10Z,13Z,16Z)/16:1(9Z)); CL(22:5(4Z,7Z,10Z,13Z,16Z)/16:1(9Z)/22:5(4Z,7Z,10Z,13Z,16Z)/16:1(9Z)); Coenzyme A; Cytidine monophosphate; Cytidine triphosphate; Dihydroxyacetone phosphate; Glycerol 3-phosphate; Hydrogen Ion; LPA(22:5(4Z,7Z,10Z,13Z,16Z)/0:0); NAD; NADH; Osbondoyl-CoA; PA(22:5(4Z,7Z,10Z,13Z,16Z)/16:1(9Z)); PG(22:5(4Z,7Z,10Z,13Z,16Z)/16:1(9Z)); PGP(22:5(4Z,7Z,10Z,13Z,16Z)/16:1(9Z)); Palmitoleyl-CoA; Phosphate; Pyrophosphate; Water

## References
PMID 22409430, PMID 16305752, PMID 19393038